Murein Biosynthesis in an organism or community that the file does not name
Subsystem of SRR9220300.asm1 (Gibbons-Lab/2021_microbiome_course_data), a genome-scale metabolic model of an organism or community that the file does not name. It holds 5 reactions and 4 genes.
The model file names no subsystems; reactions are grouped by the subsystem or pathway that their identifiers have in BiGG, VMH, KEGG or MetaCyc, so a group may be only a fragment of its pathway.

1. Murein D,D-carboxypeptidase (murein5p3p) (periplasm), EC 3.4.16.4
   H2O + Two linked disacharide pentapeptide and tripeptide murein units (uncrosslinked, middle of chain) => D-Alanine + Two linked disacharide tetrapeptide and tripeptide murein units (uncrosslinked, middle of chain)  (periplasm)
   MetaNetX MNXR143209

2. Murein polymerizing transglycosylase
   2 Undecaprenyl-diphospho-N-acetylmuramoyl-(N-acetylglucosamine)-L-ala-D-glu-meso-2,6-diaminopimeloyl-D-ala-D-ala [cytosol] => 2 H+ [cytosol] + Two linked disacharide pentapeptide murein units (uncrosslinked, middle of chain) [periplasm] + 2 Undecaprenyl diphosphate [cytosol]
   Genes: k141_54_27 or k141_54_32 or k141_63_48 or (k141_54_32 and k141_63_48)
   MetaNetX MNXR143249

3. Murein crosslinking transpeptidase 1A:(A2pm->D-ala) (periplasm)
   Two linked disacharide pentapeptide murein units (uncrosslinked, middle of chain) => D-Alanine + Two disacharide linked murein units, pentapeptide crosslinked tetrapeptide (A2pm->D-ala) (middle of chain)  (periplasm)
   Genes: k141_32_18 or k141_54_27 or k141_63_48 or (k141_32_18 and k141_54_27)
   MetaNetX MNXR101426

4. Murein L,D-carboxypeptidase (murein5px4p) (periplasm), EC 3.4.17.13
   H2O + Two disacharide linked murein units, pentapeptide crosslinked tetrapeptide (A2pm->D-ala) (middle of chain) => D-Alanyl-D-alanine + Two disacharide linked murein units, tripeptide crosslinked tetrapeptide (A2pm->D-ala) (middle of chain)  (periplasm)
   MetaNetX MNXR143237

5. Murein crosslinking transpeptidase 1B:(A2pm->A2pm) (periplasm)
   Two linked disacharide pentapeptide murein units (uncrosslinked, middle of chain) => D-Alanyl-D-alanine + Two disacharide linked murein units, pentapeptide corsslinked tripeptide (A2pm->A2pm) (middle of chain)  (periplasm)
   Genes: k141_63_48
   MetaNetX MNXR143204